Vitamin B12 and protoheme metabolism in an organism or community that the file does not name
Subsystem of SRR9222406.asm1 (Gibbons-Lab/2021_microbiome_course_data), a genome-scale metabolic model of an organism or community that the file does not name. It holds 3 reactions and 2 genes.
The model file names no subsystems; reactions are grouped by the subsystem or pathway that their identifiers have in BiGG, VMH, KEGG or MetaCyc, so a group may be only a fragment of its pathway.

1. GDOCBIK
   Adenosyl cobinamide + GTP <=> Adenosyl cobinamide phosphate + GDP + H+  (cytosol)
   Genes: k141_192_103

2. SAMU3
   S-Adenosyl-L-methionine + 7 H+ + Uroporphyrinogen III => S-Adenosyl-L-homocysteine + Precorrin-1  (cytosol)
   Genes: k141_432_266

3. ALMPC
   S-Adenosyl-L-methionine + Precorrin-1 => S-Adenosyl-L-homocysteine + Dihydrosirohydrochlorin + 8 H+  (cytosol)
   Genes: k141_432_266

Genes: k141_432_266, k141_192_103